One subsystem of Generic genome-scale metabolic model of Homo sapiens (QuantitativeBiology/ai-hackathon-humangem), a genome-scale metabolic model of Homo sapiens: 25 reactions and 13 genes.

- ATP + pantothenate → ADP + D-4-phosphopantothenate + H+ in the mitochondria. Pantothenate Kinase, Mitochondrial (EC 2.7.1.33), encoded by PANK2. PMID 11479594, 11923312, 12554685.
- ATP + pantetheine → ADP + H+ + phosphopantetheine in the mitochondria. ATP:pantothenate 4'-phosphotransferase (EC 2.7.1.33, 2.7.1.34), encoded by PANK3 or PANK2 or PANK1. PMID 13163064, 15105273, 15659606.
- H+ + mitoApo-[ACP] + phosphopantetheine → H2O + mitoACP in the mitochondria. [Acyl-carrier-protein] 4'-pantetheine-phosphohydrolase (EC 3.1.4.14), no gene assigned. PMID 5553404, 5671058.
- ATP + H+ + phosphopantetheine → dephospho-CoA + PPi in the mitochondria. ATP:pantetheine-4'-phosphate adenylyltransferase (EC 2.7.7.3), encoded by COASY. PMID 11923312, 11994049, 13163064, 15893380.
- ATP + dephospho-CoA → ADP + CoA + H+ in the mitochondria. ATP:dephospho-CoA 3'-phosphotransferase (EC 2.7.1.24), encoded by COASY. PMID 11923312, 11994049, 13163064, 15893380.
- (R)-4-phosphopantothenoyl-cysteine + ADP + H+ ⇌ ATP + N-pantothenoylcysteine in the mitochondria. ATP:pantothenate 4'-phosphotransferase (EC 2.7.1.33), encoded by PANK2. PMID 10625688, 13630913, 15105273, 15659606, 16040613.
- (R)-4-phosphopantothenoyl-cysteine + H+ → CO2 + phosphopantetheine in the mitochondria. N-[(R)-4'-Phosphopantothenoyl]-L-cysteine carboxy-lyase (EC 4.1.1.36), no gene assigned. PMID 11923312, 13630913, 15893380, 4459135, 6061681.
- CoA + H2O → dephospho-CoA + Pi in the lysosome. acid phosphatase 2, lysosomal (CoA) (EC 3.1.3.2), encoded by ACP2.
- CoA + H2O → dephospho-CoA + Pi in the extracellular. Lysosomal Acid Phosphorylase (CoA), no gene assigned.
- dephospho-CoA + H2O → AMP + 2 H+ + phosphopantetheine in the extracellular. pyrophasphatase (dephospho-CoA, extracellular), no gene assigned.
- H2O + phosphopantetheine → pantetheine + Pi in the extracellular. Phosphatase, Extracellular, no gene assigned.
- ATP + dephospho-CoA → ADP + CoA + H+ in the cytosol. ATP:dephospho-CoA 3'-phosphotransferase (EC 2.7.1.24), encoded by COASY. PMID 11923312, 11994049, 13163064, 15893380.
- [ACP] + H2O → apo-[ACP] + H+ + phosphopantetheine in the cytosol. [Acyl-carrier-protein] 4'-pantetheine-phosphohydrolase (EC 3.1.4.14), no gene assigned. PMID 220505, 5671058.
- apo-[ACP] + CoA → [ACP] + H+ + PAP in the cytosol. CoA:apo-[acyl-carrier-protein] pantetheinephosphotransferase (EC 2.7.8.-), encoded by AASDHPPT. PMID 12815048, 4561013.
- (R)-4-phosphopantothenoyl-cysteine + H+ ⇌ CO2 + phosphopantetheine in the cytosol. N-[(R)-4'-Phosphopantothenoyl]-L-cysteine carboxy-lyase (EC 4.1.1.36), encoded by PPCDC. PMID 11923312, 13630913, 15893380, 4459135, 6061681.
- ATP + H+ + phosphopantetheine → dephospho-CoA + PPi in the cytosol. ATP:pantetheine-4'-phosphate adenylyltransferase (EC 2.7.7.3), encoded by COASY. PMID 11923312, 11994049, 13163064, 15893380.
- dephospho-CoA + H2O → AMP + 2 H+ + phosphopantetheine in the cytosol. Dephospho-CoA nucleotidohydrolase (EC 3.6.1.9), encoded by ENPP3 or ENPP1. PMID 11579996, 11946484.
- H2O + phosphopantetheine → pantetheine + Pi in the cytosol. pantetheine-4'-phosphate phosphohydrolase (EC 3.1.3.110), encoded by PANK4.
- ATP + pantetheine → ADP + H+ + phosphopantetheine in the cytosol. ATP:pantothenate 4'-phosphotransferase (EC 2.7.1.33, 2.7.1.34), encoded by PANK3 or PANK2 or PANK1. PMID 13163064, 15105273, 15659606.
- H2O + pantetheine ⇌ cysteamine + pantothenate in the cytosol. (R)-pantetheine amidohydrolase (EC 3.5.1.92), encoded by VNN1 or VNN2. PMID 13163064.
- ATP + pantothenate → ADP + D-4-phosphopantothenate + H+ in the cytosol. ATP:pantothenate 4'-phosphotransferase (EC 2.7.1.33), encoded by PANK3 or PANK2 or PANK1. PMID 10625688, 11923312, 13630913, 15105273, 15659606, 15893380, 16040613, 17242360, 2995137, 2999132, 4337331, 7084227.
- CTP + cysteine + D-4-phosphopantothenate → (R)-4-phosphopantothenoyl-cysteine + CMP + H+ + PPi in the cytosol. (R)-4'-phosphopantothenate:L-cysteine ligase (EC 6.3.2.5), encoded by PPCS. PMID 11923312, 12906824, 15893380.
- (R)-4-phosphopantothenoyl-cysteine + ADP + H+ ⇌ ATP + N-pantothenoylcysteine in the cytosol. ATP:pantothenate 4'-phosphotransferase (EC 2.7.1.33), encoded by PANK3 or PANK2 or PANK1. PMID 10625688, 13630913, 15105273, 15659606, 16040613.
- H+ + N-pantothenoylcysteine → CO2 + pantetheine in the cytosol. N-((R)-Pantothenoyl)-L-cysteine carboxy-lyase (EC 4.1.1.30), no gene assigned. PMID 13163064.
- ATP + cysteine + D-4-phosphopantothenate → (R)-4-phosphopantothenoyl-cysteine + AMP + H+ + PPi in the cytosol. Phosphopantothenate-Cysteine Ligase (EC 3.1.3.4), encoded by PPCS.

Subsystem: Pantothenate and CoA metabolism